AGORA 1.03 Afipia birgiae 34632: Miscellaneous
Organism: Afipia birgiae 34632
3 reactions and 6 genes.

- carbon dioxide + Water ⇌ proton + Bicarbonate in the cytosol. Carboxylic Acid Dissociation, encoded by g.25402.CDS.4401 or g.25402.CDS.4995.
- Water + triphosphate(5-) → proton + hydrogenphosphate + Diphosphate in the cytosol. Inorganic Triphosphatase (EC 3.6.1.25), no gene assigned.
- Hydrogen peroxide + methanol → formaldehyde + 2 Water in the cytosol. Peroxidase (Multiple Substrates) (EC 1.11.1.21, 1.11.1.6, 1.11.1.7), encoded by g.25402.CDS.4422 or (g.25402.CDS.4015 or g.25402.CDS.4422 or g.25402.CDS.4239 or g.25402.CDS.4189).

Genes: g.25402.CDS.4401, g.25402.CDS.4995, g.25402.CDS.4422, g.25402.CDS.4015, g.25402.CDS.4239, g.25402.CDS.4189